Carbon fixation in photosynthetic organisms - Weissella tructae W-1
KEGG pathway wtr00710
Organism: Weissella tructae W-1 (Prokaryotes > Bacteria > Bacilli > Weissella)
Genes are placed on KEGG's reference pathway by orthology. The organism may not use every step.
Only part of this genome's gene assignments is listed here.
Class: Metabolism > Energy metabolism

## Reductive pentose phosphate cycle (Calvin cycle) (module M00165, partly present)
Step 1: CO2 + D-Ribulose 1,5-bisphosphate => 3-Phospho-D-glycerate. Reaction R00024.
Step 2: 3-Phospho-D-glycerate => 3-Phospho-D-glyceroyl phosphate. ATP + 3-Phospho-D-glycerate <=> ADP + 3-Phospho-D-glyceroyl phosphate (R01512, EC 2.7.2.3). Catalysed by phosphoglycerate kinase: KHQ32_04895.
Step 3: 3-Phospho-D-glyceroyl phosphate => D-Glyceraldehyde 3-phosphate. D-Glyceraldehyde 3-phosphate + Orthophosphate + NAD+ <=> 3-Phospho-D-glyceroyl phosphate + NADH + H+ (R01061, EC 1.2.1.12). Catalysed by glyceraldehyde 3-phosphate dehydrogenase (phosphorylating): gap (KHQ32_04900).
Step 4: D-Glyceraldehyde 3-phosphate <=> Glycerone phosphate (R01015, EC 5.3.1.1). Catalysed by triosephosphate isomerase (TIM): tpiA (KHQ32_01100), tpiA (KHQ32_03940).
Step 5: D-Glyceraldehyde 3-phosphate + Glycerone phosphate => D-Fructose 1,6-bisphosphate. D-Fructose 1,6-bisphosphate <=> Glycerone phosphate + D-Glyceraldehyde 3-phosphate (R01068, EC 4.1.2.13). Catalysed by fructose-bisphosphate aldolase, class II: fba (KHQ32_02140).
Step 6: D-Fructose 1,6-bisphosphate => D-Fructose 6-phosphate. Reaction R00762.
Step 7: D-Fructose 6-phosphate + D-Glyceraldehyde 3-phosphate => D-Erythrose 4-phosphate + D-Xylulose 5-phosphate. Reaction R01067.
Step 8: D-Erythrose 4-phosphate + Glycerone phosphate => Sedoheptulose 1,7-bisphosphate. Sedoheptulose 1,7-bisphosphate <=> Glycerone phosphate + D-Erythrose 4-phosphate (R01829, EC 4.1.2.13). Catalysed by fructose-bisphosphate aldolase, class II: fba.
Step 9: From the product of step 7: D-Erythrose 4-phosphate + D-Fructose 6-phosphate => Sedoheptulose 7-phosphate + D-Glyceraldehyde 3-phosphate. Reaction R08575.
Step 10: From the product of step 8: Sedoheptulose 1,7-bisphosphate => Sedoheptulose 7-phosphate. Reaction R01845.
Step 11: Sedoheptulose 7-phosphate + D-Glyceraldehyde 3-phosphate => D-Ribose 5-phosphate + D-Xylulose 5-phosphate. Reaction R01641.
Step 12: D-Ribose 5-phosphate <=> D-Ribulose 5-phosphate (R01056, EC 5.3.1.6). Catalysed by ribose 5-phosphate isomerase A: rpiA (KHQ32_06385).
Step 13: From the product of step 11: D-Xylulose 5-phosphate => D-Ribulose 5-phosphate. D-Ribulose 5-phosphate <=> D-Xylulose 5-phosphate (R01529, EC 5.1.3.1). Catalysed by ribulose-phosphate 3-epimerase: KHQ32_01855.
Step 14: D-Ribulose 5-phosphate => D-Ribulose 1,5-bisphosphate. Reaction R01523.
